# Biosynthesis of cofactors - Sulfurospirillum barnesii (part 1 of 2)
KEGG pathway sba01240
Organism: Sulfurospirillum barnesii (Prokaryotes > Bacteria > Campylobacterota > Sulfurospirillum)
Genes are placed on KEGG's reference pathway by orthology. The organism may not use every step.
Class: Pathway map

## Heme biosynthesis, plants and bacteria, glutamate => heme (module M00121, complete in this genome)
Step 1: L-Glutamate => L-Glutamyl-tRNA(Glu). tRNA(Glu) + L-Glutamate + ATP <=> L-Glutamyl-tRNA(Glu) + Diphosphate + AMP (R05578, EC 6.1.1.17). Catalysed by glutamyl-tRNA synthetase: Sulba_0734, Sulba_2431.
Step 2: L-Glutamyl-tRNA(Glu) => (S)-4-Amino-5-oxopentanoate. L-Glutamyl-tRNA(Glu) + NADPH + H+ <=> (S)-4-Amino-5-oxopentanoate + tRNA(Glu) + NADP+ (R04109, EC 1.2.1.70). Catalysed by glutamyl-tRNA reductase: Sulba_1387.
Step 3: (S)-4-Amino-5-oxopentanoate => 5-Aminolevulinate. 5-Aminolevulinate <=> (S)-4-Amino-5-oxopentanoate (R02272, EC 5.4.3.8). Catalysed by glutamate-1-semialdehyde 2,1-aminomutase: Sulba_0904.
Step 4: 5-Aminolevulinate => Porphobilinogen. 2 5-Aminolevulinate <=> Porphobilinogen + 2 H2O (R00036, EC 4.2.1.24). Catalysed by porphobilinogen synthase: Sulba_0426.
Step 5: Porphobilinogen => Hydroxymethylbilane. 4 Porphobilinogen + H2O <=> Hydroxymethylbilane + 4 Ammonia (R00084, EC 2.5.1.61). Catalysed by hydroxymethylbilane synthase: Sulba_1383.
Step 6: Hydroxymethylbilane => Uroporphyrinogen III. Hydroxymethylbilane <=> Uroporphyrinogen III + H2O (R03165, EC 4.2.1.75). Catalysed by uroporphyrinogen-III synthase: Sulba_0650.
Step 7: Uroporphyrinogen III => Coproporphyrinogen III. Uroporphyrinogen III <=> Coproporphyrinogen III + 4 CO2 (R03197, EC 4.1.1.37). Catalysed by uroporphyrinogen decarboxylase: Sulba_0340.
Step 8: Coproporphyrinogen III => Protoporphyrinogen IX. Coproporphyrinogen III + 2 S-Adenosyl-L-methionine <=> Protoporphyrinogen IX + 2 CO2 + 2 L-Methionine + 2 5'-Deoxyadenosine (R06895, EC 1.3.98.3). Catalysed by oxygen-independent coproporphyrinogen III oxidase: Sulba_0429.
Step 9: Protoporphyrinogen IX => Protoporphyrin. Protoporphyrinogen IX + 3 Acceptor <=> Protoporphyrin + 3 Reduced acceptor (R12605, EC 1.3.99.-). Catalysed by protoporphyrinogen IX oxidase: Sulba_0105, Sulba_0684.
Step 10: Protoporphyrin => Heme. Protoporphyrin + Fe2+ <=> Heme + 2 H+ (R00310, EC 4.98.1.1). Catalysed by protoporphyrin/coproporphyrin ferrochelatase: Sulba_1737.

## Siroheme biosynthesis, glutamyl-tRNA => siroheme (module M00846, complete in this genome)
Step 1: L-Glutamyl-tRNA(Glu) => (S)-4-Amino-5-oxopentanoate. Reaction R04109 (Sulba_1387), as in step 2 of module M00121.
Step 2: (S)-4-Amino-5-oxopentanoate => 5-Aminolevulinate. Reaction R02272 (Sulba_0904), as in step 3 of module M00121.
Step 3: 5-Aminolevulinate => Porphobilinogen. Reaction R00036 (Sulba_0426), as in step 4 of module M00121.
Step 4: Porphobilinogen => Hydroxymethylbilane. Reaction R00084 (Sulba_1383), as in step 5 of module M00121.
Step 5: Hydroxymethylbilane => Uroporphyrinogen III. Reaction R03165 (Sulba_0650), as in step 6 of module M00121.
Step 6: Uroporphyrinogen III => Precorrin 2. 2 S-Adenosyl-L-methionine + Uroporphyrinogen III <=> 2 S-Adenosyl-L-homocysteine + Precorrin 2 (R03194, EC 2.1.1.107). Catalysed by uroporphyrin-III C-methyltransferase / precorrin-2 dehydrogenase / sirohydrochlorin ferrochelatase: Sulba_2395.
Step 7: Precorrin 2 => Sirohydrochlorin. Precorrin 2 + NAD+ <=> Sirohydrochlorin + NADH + H+ (R03947, EC 1.3.1.76). Catalysed by uroporphyrin-III C-methyltransferase / precorrin-2 dehydrogenase / sirohydrochlorin ferrochelatase: Sulba_2395.
Step 8: Sirohydrochlorin => Siroheme. Siroheme + 2 H+ <=> Fe2+ + Sirohydrochlorin (R02864, EC 4.99.1.4). Catalysed by uroporphyrin-III C-methyltransferase / precorrin-2 dehydrogenase / sirohydrochlorin ferrochelatase: Sulba_2395.

## Pyrimidine ribonucleotide biosynthesis, UMP => UDP/UTP,CDP/CTP (module M00052, complete in this genome)
Step 1: UMP <=> UDP. ATP + UMP <=> ADP + UDP (R00158, EC 2.7.4.22). Catalysed by uridylate kinase: Sulba_0700.
Step 2: UDP <=> UTP. ATP + UDP <=> ADP + UTP (R00156, EC 2.7.4.6). Catalysed by nucleoside-diphosphate kinase: Sulba_0243.
Step 3: UTP => CTP. ATP + UTP + Ammonia <=> ADP + Orthophosphate + CTP (R00571, EC 6.3.4.2). Catalysed by CTP synthase: Sulba_0063. Alternatively: ATP + UTP + L-Glutamine + H2O <=> ADP + Orthophosphate + CTP + L-Glutamate (R00573, EC 6.3.4.2). Catalysed by CTP synthase: Sulba_0063.
Step 4: CTP <=> CDP. ATP + CDP <=> ADP + CTP (R00570, EC 2.7.4.6). Catalysed by nucleoside-diphosphate kinase: Sulba_0243.

## NAD biosynthesis, aspartate => quinolinate => NAD (module M00115, complete in this genome)
Step 1: L-Aspartate => Iminoaspartate. L-Aspartate + Oxygen <=> Iminoaspartate + Hydrogen peroxide (R00481, EC 1.4.3.16). Catalysed by L-aspartate oxidase: Sulba_0647.
Step 2: Iminoaspartate => Quinolinate. Quinolinate + 2 H2O + Orthophosphate <=> Iminoaspartate + Glycerone phosphate (R04292, EC 2.5.1.72). Catalysed by quinolinate synthase: Sulba_0256.
Step 3: Quinolinate => Nicotinate D-ribonucleotide. Nicotinate D-ribonucleotide + Diphosphate + CO2 <=> Quinolinate + 5-Phospho-alpha-D-ribose 1-diphosphate (R03348, EC 2.4.2.19). Catalysed by nicotinate-nucleotide pyrophosphorylase (carboxylating): Sulba_0257.
Step 4: Nicotinate D-ribonucleotide => Deamino-NAD+. ATP + Nicotinate D-ribonucleotide <=> Diphosphate + Deamino-NAD+ (R03005, EC 2.7.7.18). Catalysed by nicotinate-nucleotide adenylyltransferase: Sulba_0465.
Step 5: Deamino-NAD+ => NAD+. ATP + Deamino-NAD+ + Ammonia <=> AMP + Diphosphate + NAD+ (R00189, EC 6.3.1.5). Catalysed by NAD+ synthase: Sulba_1410.

## Coenzyme A biosynthesis, pantothenate => CoA (module M00120, complete in this genome)
Step 1: Pantothenate => D-4'-Phosphopantothenate. ATP + Pantothenate <=> ADP + D-4'-Phosphopantothenate (R03018, EC 2.7.1.33). Catalysed by type III pantothenate kinase: Sulba_0643.
Step 2: D-4'-Phosphopantothenate => (R)-4'-Phosphopantothenoyl-L-cysteine. CTP + D-4'-Phosphopantothenate + L-Cysteine <=> CMP + Diphosphate + (R)-4'-Phosphopantothenoyl-L-cysteine (R04231, EC 6.3.2.5). Catalysed by phosphopantothenoylcysteine decarboxylase / phosphopantothenate---cysteine ligase: Sulba_1137.
Step 3: (R)-4'-Phosphopantothenoyl-L-cysteine => Pantetheine 4'-phosphate. (R)-4'-Phosphopantothenoyl-L-cysteine <=> Pantetheine 4'-phosphate + CO2 (R03269, EC 4.1.1.36). Catalysed by phosphopantothenoylcysteine decarboxylase / phosphopantothenate---cysteine ligase: Sulba_1137.
Step 4: Pantetheine 4'-phosphate => Dephospho-CoA. ATP + Pantetheine 4'-phosphate <=> Diphosphate + Dephospho-CoA (R03035, EC 2.7.7.3). Catalysed by pantetheine-phosphate adenylyltransferase: Sulba_1318.
Step 5: Dephospho-CoA => CoA. ATP + Dephospho-CoA <=> ADP + CoA (R00130, EC 2.7.1.24). Catalysed by dephospho-CoA kinase: Sulba_0089.

## Biotin biosynthesis, pimeloyl-ACP/CoA => biotin (module M00123, complete in this genome)
Step 1: Pimeloyl-[acyl-carrier protein] => 8-Amino-7-oxononanoate. Pimeloyl-[acyl-carrier protein] + L-Alanine <=> 8-Amino-7-oxononanoate + Acyl-carrier protein + CO2 (R10124, EC 2.3.1.47). Catalysed by 8-amino-7-oxononanoate synthase: Sulba_1731.
Step 2: New starting compound: Pimeloyl-CoA => 8-Amino-7-oxononanoate. Pimeloyl-CoA + L-Alanine <=> 8-Amino-7-oxononanoate + CoA + CO2 (R03210, EC 2.3.1.47). Catalysed by 8-amino-7-oxononanoate synthase: Sulba_1731.
Step 3: 8-Amino-7-oxononanoate => 7,8-Diaminononanoate. S-Adenosyl-L-methionine + 8-Amino-7-oxononanoate <=> S-Adenosyl-4-methylthio-2-oxobutanoate + 7,8-Diaminononanoate (R03231, EC 2.6.1.62). Catalysed by adenosylmethionine---8-amino-7-oxononanoate aminotransferase: Sulba_1490.
Step 4: 7,8-Diaminononanoate => Dethiobiotin. ATP + 7,8-Diaminononanoate + CO2 <=> ADP + Orthophosphate + Dethiobiotin (R03182, EC 6.3.3.3). Catalysed by dethiobiotin synthetase: Sulba_1707.
Step 5: Dethiobiotin => Biotin. Dethiobiotin + Sulfur donor + 2 S-Adenosyl-L-methionine + 2 e- + 2 H+ <=> Biotin + 2 L-Methionine + 2 5'-Deoxyadenosine (R01078, EC 2.8.1.6). Catalysed by biotin synthase: Sulba_2469.

## Molybdenum cofactor biosynthesis, GTP => molybdenum cofactor (module M00880, complete in this genome)
Step 1: GTP => (8S)-3',8-Cyclo-7,8-dihydroguanosine 5'-triphosphate. GTP + S-Adenosyl-L-methionine + Reduced acceptor <=> (8S)-3',8-Cyclo-7,8-dihydroguanosine 5'-triphosphate + 5'-Deoxyadenosine + L-Methionine + Acceptor (R09394, EC 4.1.99.22). Catalysed by GTP 3',8-cyclase: Sulba_0177.
Step 2: (8S)-3',8-Cyclo-7,8-dihydroguanosine 5'-triphosphate => Precursor Z. (8S)-3',8-Cyclo-7,8-dihydroguanosine 5'-triphosphate + H2O <=> Precursor Z + Diphosphate (R11372, EC 4.6.1.17). Catalysed by cyclic pyranopterin monophosphate synthase: Sulba_2529.
Step 3: Precursor Z => Molybdopterin. Precursor Z + 2 Thiocarboxy-[sulfur-carrier protein] <=> Molybdopterin + 2 Sulfur-carrier protein (R09395, EC 2.8.1.12). Catalysed by molybdopterin synthase catalytic subunit: Sulba_2304.
Step 4: Molybdopterin => Adenylated molybdopterin. ATP + Molybdopterin <=> Diphosphate + Adenylated molybdopterin (R09726, EC 2.7.7.75). Catalysed by molybdopterin adenylyltransferase: Sulba_1398.
Step 5: Adenylated molybdopterin => Molybdoenzyme molybdenum cofactor. Adenylated molybdopterin + Molybdate <=> Molybdoenzyme molybdenum cofactor + AMP + H2O (R09735, EC 2.10.1.1). Catalysed by molybdopterin molybdotransferase: Sulba_0178, Sulba_1323, Sulba_2303.

## Menaquinone biosynthesis, modified futalosine pathway (module M00931, complete in this genome)
Step 1: Chorismate => 3-[(1-Carboxyvinyl)oxy]benzoate. Chorismate <=> 3-[(1-Carboxyvinyl)oxy]benzoate + H2O (R10666, EC 4.2.1.151). Catalysed by chorismate dehydratase: Sulba_0503.
Step 2: 3-[(1-Carboxyvinyl)oxy]benzoate => 6-Amino-6-deoxyfutalosine. S-Adenosyl-L-methionine + 3-[(1-Carboxyvinyl)oxy]benzoate + H2O <=> 6-Amino-6-deoxyfutalosine + L-Methionine + HCO3- (R10667, EC 2.5.1.120). Catalysed by aminodeoxyfutalosine synthase: Sulba_1761.
Step 3: 6-Amino-6-deoxyfutalosine => Dehypoxanthine futalosine. 6-Amino-6-deoxyfutalosine + H2O <=> Dehypoxanthine futalosine + Adenine (R10668, EC 3.2.2.30). Catalysed by adenosylhomocysteine/aminodeoxyfutalosine nucleosidase: Sulba_0582.
Step 4: Dehypoxanthine futalosine => Cyclic dehypoxanthine futalosine. Dehypoxanthine futalosine + S-Adenosyl-L-methionine <=> Cyclic dehypoxanthine futalosine + 5'-Deoxyadenosine + L-Methionine (R08588, EC 1.21.98.1). Catalysed by cyclic dehypoxanthinyl futalosine synthase: Sulba_0907.
Step 5: Cyclic dehypoxanthine futalosine => 1,4-Dihydroxy-6-naphthoate. Cyclic dehypoxanthine futalosine <=> 1,4-Dihydroxy-6-naphthoate + Glycerone (R08589, EC 4.1.99.29). Catalysed by 5,8-dihydroxy-2-naphthoate synthase: Sulba_2475.

## Adenine ribonucleotide biosynthesis, IMP => ADP,ATP (module M00049, complete in this genome)
Step 1: IMP => N6-(1,2-Dicarboxyethyl)-AMP. GTP + IMP + L-Aspartate <=> GDP + Orthophosphate + N6-(1,2-Dicarboxyethyl)-AMP (R01135, EC 6.3.4.4). Catalysed by adenylosuccinate synthase: Sulba_2041.
Step 2: N6-(1,2-Dicarboxyethyl)-AMP => AMP. N6-(1,2-Dicarboxyethyl)-AMP <=> Fumarate + AMP (R01083, EC 4.3.2.2). Catalysed by adenylosuccinate lyase: Sulba_0073.
Step 3: AMP => ADP. ATP + AMP <=> 2 ADP (R00127, EC 2.7.4.3). Catalysed by adenylate kinase: Sulba_0707.
Step 4: ADP => ATP. ATP + NDP <=> ADP + Nucleoside triphosphate (R00331, EC 2.7.4.6). Catalysed by nucleoside-diphosphate kinase: Sulba_0243.

## Cobalamin biosynthesis, anaerobic, uroporphyrinogen III => sirohydrochlorin => cobyrinate a,c-diamide (module M00924, partly present)
Step 1: Uroporphyrinogen III => Precorrin 2. Reaction R03194 (Sulba_2395), as in step 6 of module M00846.
Step 2: Precorrin 2 => Sirohydrochlorin. Reaction R03947 (Sulba_2395), as in step 7 of module M00846.
Step 3: Sirohydrochlorin => Cobalt-sirohydrochlorin. Sirohydrochlorin + Cobalt ion <=> Cobalt-sirohydrochlorin + 2 H+ (R05807, EC 4.99.1.3). Catalysed by sirohydrochlorin cobaltochelatase: Sulba_2122.
Step 4: Cobalt-sirohydrochlorin => Cobalt-factor III. Cobalt-sirohydrochlorin + S-Adenosyl-L-methionine <=> Cobalt-factor III + S-Adenosyl-L-homocysteine (R05808, EC 2.1.1.151). Catalysed by precorrin-2/cobalt-factor-2 C20-methyltransferase: Sulba_2123.
Step 5: Cobalt-factor III => Cobalt-precorrin 4. S-Adenosyl-L-methionine + Cobalt-factor III + Reduced acceptor <=> S-Adenosyl-L-homocysteine + Cobalt-precorrin 4 + Acceptor (R11580, EC 2.1.1.272). Catalysed by precorrin-3B C17-methyltransferase / cobalt-factor III methyltransferase: Sulba_2130.
Step 6: Cobalt-precorrin 4 => Cobalt-precorrin 5A. Cobalt-precorrin 4 + S-Adenosyl-L-methionine <=> Cobalt-precorrin 5A + S-Adenosyl-L-homocysteine (R05810, EC 2.1.1.271). Catalysed by precorrin-4/cobalt-precorrin-4 C11-methyltransferase: Sulba_2128.
Step 7: Cobalt-precorrin 5A => Cobalt-precorrin 5B. Cobalt-precorrin 5A + H2O <=> Cobalt-precorrin 5B + Acetaldehyde (R07772, EC 3.7.1.12). Catalysed by cobalt-precorrin 5A hydrolase: Sulba_2129.
Step 8: Cobalt-precorrin 5B => Cobalt-precorrin 6. Cobalt-precorrin 5B + S-Adenosyl-L-methionine <=> Cobalt-precorrin 6 + S-Adenosyl-L-homocysteine (R07773, EC 2.1.1.195). Catalysed by cobalt-precorrin-5B (C1)-methyltransferase: Sulba_2126.
Step 9: Cobalt-precorrin 6 => Cobalt-dihydro-precorrin 6. Reaction R05812. No gene is listed for this step.
Step 10: Cobalt-dihydro-precorrin 6 => Cobalt-precorrin 7. Cobalt-dihydro-precorrin 6 + S-Adenosyl-L-methionine <=> Cobalt-precorrin 7 + S-Adenosyl-L-homocysteine + CO2 (R07774, EC 2.1.1.196). Catalysed by precorrin-6B C5,15-methyltransferase / cobalt-precorrin-6B C5,C15-methyltransferase: Sulba_2127.
Step 11: Cobalt-precorrin 7 => Cobalt-precorrin 8. Cobalt-precorrin 7 + S-Adenosyl-L-methionine <=> Cobalt-precorrin 8 + S-Adenosyl-L-homocysteine (R07775, EC 2.1.1.289). Catalysed by precorrin-6B C5,15-methyltransferase / cobalt-precorrin-6B C5,C15-methyltransferase: Sulba_2127.
Step 12: Cobalt-precorrin 8 <=> Cobyrinate (R05814, EC 5.4.99.60). Catalysed by precorrin-8X/cobalt-precorrin-8 methylmutase: Sulba_2124.
Step 13: Cobyrinate => Cob(II)yrinate a,c diamide. Cobyrinate + 2 L-Glutamine + 2 ATP + 2 H2O <=> Cob(II)yrinate a,c diamide + 2 L-Glutamate + 2 ADP + 2 Orthophosphate (R05815, EC 6.3.5.11). Catalysed by cobyrinic acid a,c-diamide synthase: Sulba_2131.

## Pimeloyl-ACP biosynthesis, BioC-BioH pathway, malonyl-ACP => pimeloyl-ACP (module M00572, partly present)
Step 1: Malonyl-[acyl-carrier protein] => Malonyl-[acp] methyl ester. S-Adenosyl-L-methionine + Malonyl-[acyl-carrier protein] <=> S-Adenosyl-L-homocysteine + Malonyl-[acp] methyl ester (R09543, EC 2.1.1.197). Catalysed by malonyl-CoA O-methyltransferase: Sulba_2547.
Step 2: Malonyl-[acp] methyl ester => 3-Ketoglutaryl-[acp] methyl ester. Malonyl-[acp] methyl ester + Malonyl-[acyl-carrier protein] <=> 3-Ketoglutaryl-[acp] methyl ester + CO2 + Acyl-carrier protein (R10115, EC 2.3.1.179, 2.3.1.41). Catalysed by 3-oxoacyl-[acyl-carrier-protein] synthase I: Sulba_2251, Sulba_2262; 3-oxoacyl-[acyl-carrier-protein] synthase II: Sulba_1929.
Step 3: 3-Ketoglutaryl-[acp] methyl ester => 3-Hydroxyglutaryl-[acp] methyl ester. 3-Ketoglutaryl-[acp] methyl ester + NADPH + H+ <=> 3-Hydroxyglutaryl-[acp] methyl ester + NADP+ (R10116, EC 1.1.1.100). Catalysed by 3-oxoacyl-[acyl-carrier protein] reductase: Sulba_1931, Sulba_2242.
Step 4: 3-Hydroxyglutaryl-[acp] methyl ester => Enoylglutaryl-[acp] methyl ester. 3-Hydroxyglutaryl-[acp] methyl ester <=> Enoylglutaryl-[acp] methyl ester + H2O (R10117, EC 4.2.1.59). Catalysed by 3-hydroxyacyl-[acyl-carrier-protein] dehydratase: Sulba_0201, Sulba_2238.
Step 5: Enoylglutaryl-[acp] methyl ester => Glutaryl-[acp] methyl ester. Enoylglutaryl-[acp] methyl ester + NADPH + H+ <=> Glutaryl-[acp] methyl ester + NADP+ (R10118, EC 1.3.1.10). Catalysed by enoyl-[acyl-carrier protein] reductase I: Sulba_0469.
Step 6: Glutaryl-[acp] methyl ester => 3-Ketopimeloyl-[acp] methyl ester. Glutaryl-[acp] methyl ester + Malonyl-[acyl-carrier protein] <=> 3-Ketopimeloyl-[acp] methyl ester + CO2 + Acyl-carrier protein (R10119, EC 2.3.1.179, 2.3.1.41). Catalysed by 3-oxoacyl-[acyl-carrier-protein] synthase I: Sulba_2251, Sulba_2262; 3-oxoacyl-[acyl-carrier-protein] synthase II: Sulba_1929.
Step 7: 3-Ketopimeloyl-[acp] methyl ester => 3-Hydroxypimeloyl-[acp] methyl ester. 3-Ketopimeloyl-[acp] methyl ester + NADPH + H+ <=> 3-Hydroxypimeloyl-[acp] methyl ester + NADP+ (R10120, EC 1.1.1.100). Catalysed by 3-oxoacyl-[acyl-carrier protein] reductase: Sulba_1931, Sulba_2242.
Step 8: 3-Hydroxypimeloyl-[acp] methyl ester => Enoylpimeloyl-[acp] methyl ester. 3-Hydroxypimeloyl-[acp] methyl ester <=> Enoylpimeloyl-[acp] methyl ester + H2O (R10121, EC 4.2.1.59). Catalysed by 3-hydroxyacyl-[acyl-carrier-protein] dehydratase: Sulba_0201, Sulba_2238.
Step 9: Enoylpimeloyl-[acp] methyl ester => Pimeloyl-[acyl-carrier protein] methyl ester. Enoylpimeloyl-[acp] methyl ester + NADPH + H+ <=> Pimeloyl-[acyl-carrier protein] methyl ester + NADP+ (R10122, EC 1.3.1.10). Catalysed by enoyl-[acyl-carrier protein] reductase I: Sulba_0469.
Step 10: Pimeloyl-[acyl-carrier protein] methyl ester => Pimeloyl-[acyl-carrier protein]. Reaction R09725. No gene is listed for this step.

## Riboflavin biosynthesis, plants and bacteria, GTP => riboflavin/FMN/FAD (module M00125, partly present)
Step 1: GTP => 2,5-Diamino-6-(5-phospho-D-ribosylamino)pyrimidin-4(3H)-one. GTP + 4 H2O <=> Formate + 2,5-Diamino-6-(5-phospho-D-ribosylamino)pyrimidin-4(3H)-one + 2 Orthophosphate (R00425, EC 3.5.4.25). Catalysed by GTP cyclohydrolase II: Sulba_0425; 3,4-dihydroxy 2-butanone 4-phosphate synthase / GTP cyclohydrolase II: Sulba_0980.
Step 2: 2,5-Diamino-6-(5-phospho-D-ribosylamino)pyrimidin-4(3H)-one => 5-Amino-6-(5'-phosphoribosylamino)uracil. 2,5-Diamino-6-(5-phospho-D-ribosylamino)pyrimidin-4(3H)-one + H2O <=> 5-Amino-6-(5'-phosphoribosylamino)uracil + Ammonia (R03459, EC 3.5.4.26). Catalysed by diaminohydroxyphosphoribosylaminopyrimidine deaminase / 5-amino-6-(5-phosphoribosylamino)uracil reductase: Sulba_0269.
Step 3: 5-Amino-6-(5'-phosphoribosylamino)uracil => 5-Amino-6-(5'-phospho-D-ribitylamino)uracil. 5-Amino-6-(5'-phospho-D-ribitylamino)uracil + NADP+ <=> 5-Amino-6-(5'-phosphoribosylamino)uracil + NADPH + H+ (R03458, EC 1.1.1.193). Catalysed by diaminohydroxyphosphoribosylaminopyrimidine deaminase / 5-amino-6-(5-phosphoribosylamino)uracil reductase: Sulba_0269.
Step 4: 5-Amino-6-(5'-phospho-D-ribitylamino)uracil => 5-Amino-6-(1-D-ribitylamino)uracil. Reaction R07280. No gene is listed for this step.
Step 5: New starting compound: D-Ribulose 5-phosphate => L-3,4-Dihydroxybutan-2-one 4-phosphate. D-Ribulose 5-phosphate <=> L-3,4-Dihydroxybutan-2-one 4-phosphate + Formate (R07281, EC 4.1.99.12). Catalysed by 3,4-dihydroxy 2-butanone 4-phosphate synthase: Sulba_0303; 3,4-dihydroxy 2-butanone 4-phosphate synthase / GTP cyclohydrolase II: Sulba_0980.
Step 6: 5-Amino-6-(1-D-ribitylamino)uracil + L-3,4-Dihydroxybutan-2-one 4-phosphate => 6,7-Dimethyl-8-(D-ribityl)lumazine. 5-Amino-6-(1-D-ribitylamino)uracil + L-3,4-Dihydroxybutan-2-one 4-phosphate <=> 6,7-Dimethyl-8-(D-ribityl)lumazine + 2 H2O + Orthophosphate (R04457, EC 2.5.1.78). Catalysed by 6,7-dimethyl-8-ribityllumazine synthase: Sulba_1833.
Step 7: 6,7-Dimethyl-8-(D-ribityl)lumazine => Riboflavin. 2 6,7-Dimethyl-8-(D-ribityl)lumazine <=> Riboflavin + 5-Amino-6-(1-D-ribitylamino)uracil (R00066, EC 2.5.1.9). Catalysed by riboflavin synthase: Sulba_1919.
Step 8: Riboflavin => FMN. ATP + Riboflavin <=> ADP + FMN (R00549, EC 2.7.1.26). Catalysed by riboflavin kinase / FMN adenylyltransferase: Sulba_1431.
